AGORA2 Streptococcus agalactiae GB00115, a genome-scale metabolic model of Streptococcus agalactiae GB00115: subsystems with one or two reactions

1. 4-oxalocrotonate tautomerase, EC 5.3.2.6
   2-Hydroxymuconate <-> 4-Oxalocrotonate  (cytosol)
   Genes: SAG0312_RS118300
Subsystem: Benzoate degradation

1. 2-Isopentenyl-diphosphate:ATP delta2-isopentenyltransferase
   ATP + Dimethylallyl diphosphate + proton <-> Isopentenyladenosine-5-triphosphate + Diphosphate  (cytosol)
   Genes: folP or SAG0312_RS113500
2. 2-Isopentenyl-diphosphate:ADP delta2-isopentenyltransferase
   ADP + Dimethylallyl diphosphate + proton <-> Isopnetenyladenosine-5-diphosphate + Diphosphate  (cytosol)
   Genes: SAG0312_RS113500 or folP
Subsystem: Zeatin biosynthesis

1. (3S)-3-Hydroxyacyl-CoA:NAD+ oxidoreductase
   (Hydroxymethylphenyl)succinyl-CoA + Nicotinamide adenine dinucleotide <-> Benzoylsuccinyl-CoA + proton + Nicotinamide adenine dinucleotide - reduced  (cytosol)
   Genes: SAG0312_RS115205
2. 4-Carboxymethyl-4-methylbut-2-en-1,4-olide methylmutase
   4-Methylmuconolactone <-> 3-Methylmuconolactone  (cytosol)
   Genes: WP_001182532.1
Subsystem: Toluene degradation

1. 3-Hydroxypropionyl-CoA hydro-lyase
   3-hydroxypropanoyl-CoA(4-) <-> Water + acryloyl-CoA(4-)  (cytosol)
   Genes: WP_000667370.1
Subsystem: Carbon fixation pathways in prokaryotes

1. 4-Nitrophenyl phosphate phosphohydrolase, EC 3.1.3.1, 3.1.3.2, 3.1.3.41
   4-nitrophenyl phosphate(2-) + Water -> proton + hydrogenphosphate + 4-Hydroxynitrobenzene, p-Nitrophenol  (cytosol)
   Genes: WP_000721266.1
2. Mandelonitrile benzaldehyde-lyase
   Benzaldehyde cyanohydrin <-> Benzaldehyde + hydrogen cyanide  (cytosol)
   Genes: WP_000934327.1
Subsystem: Aminobenzoate degradation

1. UDP-apiose:apigenin 7-O-beta-D-glucoside 2-O-beta-D-apiofuranosyltransferase
   Apigenin 7-O-beta-D-glucoside + UDP-apiose <-> Apigenin 7-O-[beta-D-apiosyl-(1->2)-beta-D-glucoside] + proton + UDP  (cytosol)
   Genes: SAG0312_RS119120
2. Digalacturonate hydrolase
   Digalacturonate + Water <-> 2 D-Galacturonate  (cytosol)
   Genes: SAG0312_RS111630
Subsystem: Plant polysaccharide degradation

1. CMP-N-acetylneuraminate:alpha-N-acetylneuraminyl-2,3-beta-D-galactoside alpha-2,8-N-acetylneuraminyltransferase
   CMP-N-acetyl-beta-neuraminate(2-) + alpha-N-acetylneuraminosyl-(2->3)-beta-D-galactosyl-(1->4)-beta-D-glucosylceramide(1-) <-> CMP + GD3 + proton  (cytosol)
   Genes: SAG0312_RS116025
2. CMP-N-acetylneuraminate:alpha-N-acetylneuraminyl-2,3-beta-D-galactoside alpha-2,8-N-acetylneuraminyltransferase
   alpha-N-Acetylneuraminyl-2,3-beta-D-galactosyl-R + CMP-N-acetyl-beta-neuraminate(2-) <-> alpha-N-Acetylneuraminyl-2,8-alpha-N-acetylneuraminyl-2,3-beta-D- galactosyl-R + CMP + proton  (cytosol)
   Genes: SAG0312_RS116025
Subsystem: N-glycan degradation

1. biotin-carboxyl-carrier-protein:carbon-dioxide ligase (ADP-forming)
   Holocarboxylase (biotin covalent bound to Lys residue of apoC) + ATP + Bicarbonate -> ADP + Carboxybiotin-carboxyl-carrier protein + proton + hydrogenphosphate  (cytosol)
   Genes: (SAG0312_RS119610 and SAG0312_RS119600 and SAG0312_RS114155 and unknown gene) or WP_001083998.1
2. Biotin synthase, EC 2.8.1.6
   S-Adenosyl-L-methionine + Dethiobiotin + Sulfur -> Biotin + 5-Deoxyadenosine + proton + L-methionine  (cytosol)
   Genes: 1154903.3.771.peg
Subsystem: Biotin metabolism

1. biuret amidohydrolase
   Biuret + Water <-> Allophanate + Ammonium  (cytosol)
   Genes: def or SAG0312_RS110945 or SAG0312_RS111770 or WP_000594935.1
2. Biuret amidohydrolase
   Biuret + Water + proton <-> Carbon dioxide + Ammonium + Urea  (cytosol)
   Genes: SAG0312_RS110945 or def or SAG0312_RS111770 or WP_000594935.1
Subsystem: Atrazine degradation

1. (3S)-citryl-CoA oxaloacetate-lyase (acetyl-CoA-forming)
   (3S)-Citryl-CoA <-> Acetyl-CoA + proton + Oxaloacetate  (cytosol)
   Genes: SAG0312_RS116540
2. methyloxaloacetate carboxy-lyase (2-oxobutanoate-forming)
   2-Oxobutanoate + Carbon dioxide <-> proton + Methyloxaloacetate  (cytosol)
   Genes: WP_000348822.1 or SAG0312_RS110990
Subsystem: C5-branched dibasic acid metabolism

1. 3alpha,7alpha,24-trihydroxy-5beta-cholestanoyl-CoA oxidoreductase (NAD)
   25(S)-trihydroxycoprostanoyl-CoA + Nicotinamide adenine dinucleotide <-> 3a,7a-Dihydroxy-5b-24-oxocholestanoyl-CoA + proton + Nicotinamide adenine dinucleotide - reduced  (cytosol)
   Genes: SAG0312_RS115205
Subsystem: Steroid metabolism

1. glutamyl-tRNA reductase, EC 1.2.1.70
   L-Glutamyl-tRNA(Glu) + proton + Nicotinamide adenine dinucleotide phosphate - reduced -> L-Glutamate 1-semialdehyde + Nicotinamide adenine dinucleotide phosphate + tRNA (Glu)  (cytosol)
2. Glutamyl-tRNA synthetase, EC 6.1.1.17
   ATP + L-glutamate + tRNA (Glu) -> AMP + L-Glutamyl-tRNA(Glu) + Diphosphate  (cytosol)
   Genes: SAG0312_RS116875
Subsystem: tRNA Charging

1. Sphingomyelin Phosphodiesterase, EC 3.1.4.12
   Water + sphingomyelin betaine -> choline phosphate(1-) + N-acylsphingosine + proton  (cytosol)
   Genes: WP_000033913.1 or SAG0312_RS112945
Subsystem: Sphingolipid metabolism

1. Propanoyl Coenzyme A C-Acyltransferase cytosolic
   3a,7a-Dihydroxy-5b-24-oxocholestanoyl-CoA + Coenzyme A -> chenodeoxycholoyl coenzyme a + Propanoyl-CoA  (cytosol)
   Genes: WP_000136503.1
2. Alcohol Dehydrogenase Bile Acid Biosynthesis
   Nicotinamide adenine dinucleotide + 5beta-cholestane-3alpha,7alpha,26-triol <-> proton + Nicotinamide adenine dinucleotide - reduced + 3alpha,7alpha-dihydroxy-5beta-cholestan-26-al  (cytosol)
   Genes: SAG0312_RS119300 or QOR44_RS07990 or SAG0312_RS119305
Subsystem: Bile acid synthesis

1. isochorismatase, EC 3.3.2.1
   Water + Isochorismate -> 2,3-Dihydro-2,3-dihydroxybenzoate + Pyruvate  (cytosol)
   Genes: WP_000158744.1 or SAG0312_RS115270 or WP_000128170.1
Subsystem: Biosynthesis of siderophore group nonribosomal peptides

1. 3-deoxy-manno-octulosonate cytidylyltransferase, EC 2.7.7.38
   CTP + 3-Deoxy-D-manno-2-octulosonate -> CMP-3-deoxy-D-manno-octulosonate + Diphosphate  (cytosol)
   Genes: QOR44_RS09075 or SAG0312_RS111675
2. dTDP-4-dehydrorhamnose reductase, reversible, EC 1.1.1.133
   dTDP-4-dehydro-6-deoxy-L-mannose(2-) + proton + Nicotinamide adenine dinucleotide phosphate - reduced <-> dTDP-L-rhamnose + Nicotinamide adenine dinucleotide phosphate  (cytosol)
   Genes: SAG0312_RS110560 or SAG0312_RS110560
Subsystem: Lipopolysaccharide biosynthesis

1. [Protein]-L-serine epimerase
   Protein serine <-> [Protein]-D-serine  (cytosol)
   Genes: SAG0312_RS115565 or WP_000378349.1
2. ATP:protein-L-histidine N(pi)-phosphotransferase
   ATP + Protein histidine -> ADP + proton + Protein N-pros-phosphohistidine  (cytosol)
   Genes: SAG0312_RS112420 or WP_000047534.1
Subsystem: Histone phosphorylation

1. cis-2-Methyl-5-isopropylhexa-2,5-dienal dehydrogenase
   cis-2-Methyl-5-isopropylhexa-2,5-dienal + Water + Nicotinamide adenine dinucleotide <-> cis-2-Methyl-5-isopropylhexa-2,5-dienoic acid + 2 proton + Nicotinamide adenine dinucleotide - reduced  (cytosol)
   Genes: SAG0312_RS118425 or WP_000542446.1
2. trans-2-Methyl-5-isopropylhexa-2,5-dienal dehydrogenase
   Water + Nicotinamide adenine dinucleotide + trans-2-Methyl-5-isopropylhexa-2,5-dienal <-> 2 proton + Nicotinamide adenine dinucleotide - reduced + trans-2-Methyl-5-isopropylhexa-2,5-dienoic acid  (cytosol)
   Genes: SAG0312_RS118425 or WP_000542446.1
Subsystem: Limonene and pinene degradation

1. N-Methyl-2-oxoglutaramate methylamidohydrolase
   Water + N-Methyl-2-oxoglutaramate <-> 2-Oxoglutarate + methylammonium  (cytosol)
   Genes: WP_000392202.1 or WP_000824621.1 or WP_000231326.1
Subsystem: Primary amine metabolism

1. ITP oxaloacetate carboxy lyase adding ITP phosphoenolpyruvate forming, irreversible
   ITP(3-) + Oxaloacetate -> Carbon dioxide + IDP(3-) + Phosphoenolpyruvate  (cytosol)
   Genes: SAG0312_RS118365 or WP_000595816.1
Subsystem: Citric acid cycle

1. Oxaloacetate Decarboxylase, EC 1.1.1.38, 1.1.1.40, 4.1.1.-, 4.1.1.3
   proton + Oxaloacetate -> Carbon dioxide + Pyruvate  (cytosol)
   Genes: SAG0312_RS110990 or WP_000348822.1
2. ATP:(R)-Glycerate 3-Phosphotransferase Ec:2.7.1.31
   ATP + D-glycerate -> 3-Phospho-D-glycerate + ADP + proton  (cytosol)
   Genes: SAG0312_RS0110350 or SAG0312_RS114335 or WP_000869897.1
Subsystem: Unassigned

1. (Z)-phenylacetaldehyde-oxime hydro-lyase
   (Z)-Phenylacetaldehyde oxime <-> Benzyl cyanide + Water  (cytosol)
   Genes: WP_000625943.1 or SAG0312_RS115155
Subsystem: Cyanoamino acid metabolism

1. Inorganic Diphosphatase, EC 3.6.1.1
   Water + Diphosphate -> proton + 2 hydrogenphosphate  (cytosol)
   Genes: QOR44_RS06870 or SAG0312_RS112500
Subsystem: Oxidative phosphorylation

1. RE1944, EC 2.3.1.65
   ATP + Lipoate <-> lipoyl-AMP(1-) + Diphosphate  (cytosol)
   Genes: SAG0312_RS118405 or SAG0312_RS113920
Subsystem: Lipoate metabolism

1. Se-Adenosylselenohomocysteine Hydrolase, EC 3.3.1.1
   Water + Se-Adenosylselenohomocysteine -> Adenosine + Selenohomocysteine  (cytosol)
   Genes: WP_000158744.1 or WP_000128170.1 or SAG0312_RS115270
2. Selenate Adenylyltransferase, EC 2.7.7.4
   ATP + proton + selenate -> Adenylylselenate + Diphosphate  (cytosol)
   Genes: WP_000802345.1
Subsystem: Selenoamino acid metabolism

1. Superoxide Dismutase, EC 1.15.1.1
   2 proton + 2 superoxide -> Hydrogen peroxide + O2  (cytosol)
   Genes: SAG0312_RS114360
2. hydrogen peroxide reductase (thioredoxin), EC 1.11.1.7
   Hydrogen peroxide + Reduced thioredoxin -> 2 Water + Oxidized thioredoxin  (cytosol)
   Genes: SAG0312_RS115020
Subsystem: ROS detoxification

1. Hypotaurine:NAD+ Oxidoreductase
   Water + Hypotaurine + Nicotinamide adenine dinucleotide <-> proton + Nicotinamide adenine dinucleotide - reduced + Taurine  (cytosol)
   Genes: WP_000043874.1
2. L-arginine:taurine amidinotransferase
   L-arginine + Taurine <-> Ornithine + Taurocyamine  (cytosol)
   Genes: fsa or SAG0312_RS111935 or SAG0312_RS111575
Subsystem: Taurine and hypotaurine metabolism

1. triphosphoribosyl-dephospho-CoA synthase
   ATP + Dephospho-CoA + proton <-> Adenine + 2-(5-triphosphoribosyl)-3-dephospho-CoA  (cytosol)
   Genes: upp or WP_000155913.1 or SAG0312_RS110800 or SAG0312_RS115635
2. Peptide-methionine thioredoxin-disulfide S-oxidoreductase
   Water + Peptide-L-methionine + Oxidized thioredoxin <-> Peptide-L-methionine (R)-S-oxide + Reduced thioredoxin  (cytosol)
   Genes: SAG0312_RS118945
Subsystem: Others

1. ATP:Pantothenate 4-Phosphotransferase, EC 2.7.1.33
   N-[(R)-pantothenoyl]-L-cysteinate + ATP <-> N-((R)-4-Phosphopantothenoyl)-L-cysteine + ADP + proton  (cytosol)
   Genes: SAG0312_RS118855
Subsystem: CoA catabolism